Cardiolipin Biosynthesis CL(14:0(3-OH)/12:0(3-OH)/14:0(3-OH)/12:0(3-OH)) (SMP0670141)

Organism: Escherichia coli (strain SE11)
Category: Metabolite Pathway / Metabolic
Propagated by homology from SMP0641391

Summary
Phospholipids are membrane components in E. coli. The major phospholipids of E. coli are phosphatidylethanolamine, phosphatidylglycerol, and cardiolipin. All phospholipids contain sn-glycerol-3-phosphate esterified with fatty acids at the sn-1 and sn-2 positions. The reaction starts from a glycerone phosphate (dihydroxyacetone phosphate) produced in glycolysis. The glycerone phosphate is transformed into an sn-glycerol 3-phosphate (glycerol 3 phosphate) by NADPH-driven glycerol-3-phosphate dehydrogenase. sn-Glycerol 3-phosphate is transformed to a 1-acyl-sn-glycerol 3-phosphate (lysophosphatidic acid). This can be achieved by an sn-glycerol-3-phosphate acyltransferase that interacts either with a long-chain acyl-CoA or with an acyl-[acp]. The 1-acyl-sn-glycerol 3-phosphate is transformed into a 1,2-diacyl-sn-glycerol 3-phosphate (phosphatidic acid) through a 1-acylglycerol-3-phosphate O-acyltransferase. This compound is then converted into a CPD-diacylglycerol through a CTP phosphatidate cytididyltransferase. CPD-diacylglycerol can be transformed either into an L-1-phosphatidylserine or an L-1-phosphatidylglycerol-phosphate through a phosphatidylserine synthase or a phosphatidylglycerophosphate synthase, respectively. The L-1-phosphatidylserine transforms into L-1-phosphatidylethanolamine through a phosphatidylserine decarboxylase. On the other hand, L-1-phosphatidylglycerol-phosphate gets transformed into an L-1-phosphatidyl-glycerol through a phosphatidylglycerophosphatase. These 2 products combine to produce a cardiolipin and an ethanolamine. The L-1 phosphatidyl-glycerol can also interact with cardiolipin synthase resulting in a glycerol and a cardiolipin.